Histidine metabolism in Acetobacterium woodii (strain ATCC 29683 / DSM 1030 / JCM 2381 / KCTC 1655)
Subsystem of Path2Models BMID000000140582, a genome-scale metabolic model of Acetobacterium woodii (strain ATCC 29683 / DSM 1030 / JCM 2381 / KCTC 1655). It holds 10 reactions and 18 genes.
The model assigns no subsystems; reactions are grouped by the KEGG pathway of their KEGG reaction, so a group may be only a fragment of its pathway. Arrows are two-way because the pipeline did not curate directions.

1. 1-(5-phospho-D-ribosyl)-ATP:diphosphate phospho-alpha-D-ribosyl-transferase, EC 2.4.2.17
   ATP + 5-phosphoribosyl diphosphate <=> diphosphate(3-) + 1-(5-phospho-D-ribosyl)-ATP  (intracellular)
   Genes: Awo_c22190 or Awo_c22200 or MetaCyc_GI4Q_2218_MONOMER

2. Phosphoribosyl-ATP pyrophosphohydrolase, EC 3.6.1.31
   H(+) + diphosphate(3-) + 1-(5-phosphoribosyl)-5'-AMP <=> 1-(5-phospho-D-ribosyl)-ATP + H2O  (intracellular)
   Genes: Awo_c22270 or MetaCyc_GI4Q_2225_MONOMER

3. 5-Amino-2-oxopentanoate:2-oxoglutarate aminotransferase, EC 2.6.1.9
   3-(imidazol-4-yl)-2-oxopropyl phosphate(2-) + L-glutamate <=> L-histidinol phosphate(1-) + 2-oxoglutarate  (intracellular)
   Genes: Awo_c22220 or MetaCyc_GI4Q_2220_MONOMER

4. L-Histidinol-phosphate phosphohydrolase, EC 3.1.3.15
   L-histidinol(1+) + phosphate <=> L-histidinol phosphate(1-) + H2O  (intracellular)
   Genes: Awo_c13740 or MetaCyc_GI4Q_1372_MONOMER

5. D-erythro-1-(Imidazol-4-yl)glycerol 3-phosphate hydro-lyase, EC 4.2.1.19
   3-(imidazol-4-yl)-2-oxopropyl phosphate(2-) + H2O <=> D-erythro-1-(imidazol-4-yl)glycerol 3-phosphate(2-)  (intracellular)
   Genes: Awo_c22230 or MetaCyc_GI4Q_2221_MONOMER

6. R04558, EC 2.4.2.-, 4.1.3.-
   H(+) + D-erythro-1-(imidazol-4-yl)glycerol 3-phosphate(2-) + 5-amino-1-(5-phospho-D-ribosyl)imidazole-4-carboxamide(2-) + L-glutamate <=> 5-[(5-phospho-1-deoxy-D-ribulos-1-ylimino)methylamino]-1-(5-phospho-D-ribosyl)imidazole-4-carboxamide + L-glutamine zwitterion  (intracellular)
   Genes: Awo_c22260 or Awo_c22240 or MetaCyc_GI4Q_2224_MONOMER

7. N-(5'-Phospho-D-ribosylformimino)-5-amino-1- (5''-phospho-D-ribosyl)-4-imidazolecarboxamide ketol-isomerase, EC 5.3.1.16
   1-(5-phospho-D-ribosyl)-5-[(5-phospho-D-ribosylamino)methylideneamino]imidazole-4-carboxamide(4-) <=> 5-[(5-phospho-1-deoxy-D-ribulos-1-ylimino)methylamino]-1-(5-phospho-D-ribosyl)imidazole-4-carboxamide  (intracellular)
   Genes: Awo_c22250 or MetaCyc_GI4Q_2223_MONOMER

8. 1-(5-phospho-D-ribosyl)-AMP 1,6-hydrolase, EC 3.5.4.19
   1-(5-phospho-D-ribosyl)-5-[(5-phospho-D-ribosylamino)methylideneamino]imidazole-4-carboxamide(4-) <=> 1-(5-phosphoribosyl)-5'-AMP + H2O  (intracellular)
   Genes: Awo_c22270 or MetaCyc_GI4Q_2225_MONOMER

9. L-histidinal:NAD+ oxidoreductase, EC 1.1.1.23
   H2O + L-histidinal + NAD(+) <=> 2 H(+) + NADH(2-) + L-histidine zwitterion  (intracellular)
   Genes: Awo_c22210 or MetaCyc_GI4Q_2219_MONOMER

10. L-Histidinol:NAD+ oxidoreductase, EC 1.1.1.23
   H(+) + NADH(2-) + L-histidinal <=> L-histidinol(1+) + NAD(+)  (intracellular)
   Genes: Awo_c22210 or MetaCyc_GI4Q_2219_MONOMER